staphyloxanthin biosynthesis in Lactiplantibacillus plantarum WCFS1
Subsystem of Generated from BioCyc Pathway/Genome Database (SystemsBioinformatics/pub-data), a genome-scale metabolic model of Lactiplantibacillus plantarum WCFS1. It holds 3 reactions and 2 genes.
The model file names no subsystems; reactions are grouped by the subsystem or pathway that their identifiers have in BiGG, VMH, KEGG or MetaCyc, so a group may be only a fragment of its pathway.

1. Farnesyl-diphosphate:farnesyl-diphosphate farnesyltransferase, EC 2.5.1.103
   2 (2E,6E)-farnesyl diphosphate → presqualene diphosphate + diphosphate  (CCO-CYTOSOL)
   Genes: lp_3263
   Note: BIOCYC: RXN-12263

2. 4,4'-diapophytoene synthase
   presqualene diphosphate → 15-cis-4,4'-diapophytoene + diphosphate  (CCO-CYTOSOL)
   Genes: lp_3263
   Note: BIOCYC: RXN-9301

3. 15-cis-4,4'-diapophytoene:FAD oxidoreductase
   FAD + 15-cis-4,4'-diapophytoene + H+ ⇌ all-trans-4,4'-diapophytofluene + FADH2  (CCO-CYTOSOL)
   Genes: lp_3262
   Note: BIOCYC: RXN-9303

Genes: lp_3263, lp_3262